Akkermansia (TobyL98/RP2_gutFBA): Transport, extracellular
Organism: Akkermansia muciniphila ATCC BAA-835
117 reactions and 49 genes.

1. meso-2,6-Diaminoheptanedioate transport via proton symport, reversible
   H+ [extracellular space] + meso-2,6-Diaminoheptanedioate [extracellular space] <=> H+ [cytosol] + meso-2,6-Diaminoheptanedioate [cytosol]

2. 2-Oxobutanoate transport via proton symport, reversible
   H+ [extracellular space] + 2-Oxobutanoate [extracellular space] <=> H+ [cytosol] + 2-Oxobutanoate [cytosol]

3. 4-Hydroxybenzoate transport via proton symport
   H+ [extracellular space] + 4-hydroxybenzoate [extracellular space] <=> H+ [cytosol] + 4-hydroxybenzoate [cytosol]

4. acetaldehyde reversible transport
   acetaldehyde [extracellular space] <=> acetaldehyde [cytosol]

5. N-acetylgalactosamine reversible transport via proton symport
   H+ [extracellular space] + N-acetyl-D-galactosamine [extracellular space] <=> H+ [cytosol] + N-acetyl-D-galactosamine [cytosol]

6. N-Acetyl-D-glucosamine transport via PEP:Pyr PTS
   N-acetyl-D-glucosamine [extracellular space] + Phosphoenolpyruvate [cytosol] => N-acetyl-D-glucosamine 6-phosphate(2-) [cytosol] + pyruvate [cytosol]
   Genes: 349741.23.peg.2080

7. N-acetylneuraminic acid uptake via ABC transporter
   H2O [cytosol] + ATP [cytosol] + N-acetylneuraminate [extracellular space] => H+ [cytosol] + phosphate [cytosol] + ADP [cytosol] + N-acetylneuraminate [cytosol]

8. acetate transporter
   acetate [extracellular space] <=> acetate [cytosol]

9. adenine transport in via proton symport, reversible
   H+ [extracellular space] + Adenine [extracellular space] <=> H+ [cytosol] + Adenine [cytosol]

10. adenosine transport CNT3
   H+ [extracellular space] + Adenosine [extracellular space] <=> H+ [cytosol] + Adenosine [cytosol]

11. L-alanyl-L-aspartate transport via ABC system
   H2O [cytosol] + ATP [cytosol] + L-alanyl-L-aspartate [extracellular space] => H+ [cytosol] + phosphate [cytosol] + ADP [cytosol] + L-alanyl-L-aspartate [cytosol]
   Genes: (349741.23.peg.377 or 349741.23.peg.2199) or (349741.23.peg.179 or 349741.23.peg.1994 or 349741.23.peg.2200) or (349741.23.peg.785 or 349741.23.peg.2198) or (349741.23.peg.2201 or 349741.23.peg.177)

12. L-alanyl-L-glutamine transport via ABC system
   H2O [cytosol] + ATP [cytosol] + L-alanyl-L-glutamine [extracellular space] => H+ [cytosol] + phosphate [cytosol] + ADP [cytosol] + L-alanyl-L-glutamine [cytosol]
   Genes: (349741.23.peg.377 or 349741.23.peg.2199) or (349741.23.peg.179 or 349741.23.peg.1994 or 349741.23.peg.2200) or (349741.23.peg.785 or 349741.23.peg.2198) or (349741.23.peg.2201 or 349741.23.peg.177)

13. L-alanyl-L-glutamate transport via ABC system
   H2O [cytosol] + ATP [cytosol] + L-alanyl-L-glutamate [extracellular space] => H+ [cytosol] + phosphate [cytosol] + ADP [cytosol] + L-alanyl-L-glutamate [cytosol]
   Genes: (349741.23.peg.377 or 349741.23.peg.2199) or (349741.23.peg.179 or 349741.23.peg.1994 or 349741.23.peg.2200) or (349741.23.peg.785 or 349741.23.peg.2198) or (349741.23.peg.2201 or 349741.23.peg.177)

14. L-alanylglycine transport via ABC system
   H2O [cytosol] + ATP [cytosol] + L-alanylglycine [extracellular space] => H+ [cytosol] + phosphate [cytosol] + ADP [cytosol] + L-alanylglycine [cytosol]
   Genes: (349741.23.peg.377 or 349741.23.peg.2199) or (349741.23.peg.179 or 349741.23.peg.1994 or 349741.23.peg.2200) or (349741.23.peg.785 or 349741.23.peg.2198) or (349741.23.peg.2201 or 349741.23.peg.177)

15. L-alanyl-L-histidine transport via ABC system
   H2O [cytosol] + ATP [cytosol] + L-alanyl-L-histidine [extracellular space] => H+ [cytosol] + phosphate [cytosol] + ADP [cytosol] + L-alanyl-L-histidine [cytosol]
   Genes: (349741.23.peg.377 or 349741.23.peg.2199) or (349741.23.peg.179 or 349741.23.peg.1994 or 349741.23.peg.2200) or (349741.23.peg.785 or 349741.23.peg.2198) or (349741.23.peg.2201 or 349741.23.peg.177)

16. L-alanyl-L-leucine transport via ABC system
   H2O [cytosol] + ATP [cytosol] + L-alanyl-L-leucine [extracellular space] => H+ [cytosol] + phosphate [cytosol] + ADP [cytosol] + L-alanyl-L-leucine [cytosol]
   Genes: (349741.23.peg.377 or 349741.23.peg.2199) or (349741.23.peg.179 or 349741.23.peg.1994 or 349741.23.peg.2200) or (349741.23.peg.785 or 349741.23.peg.2198) or (349741.23.peg.2201 or 349741.23.peg.177)

17. L-alanyl-L-threonine transport via ABC system
   H2O [cytosol] + ATP [cytosol] + L-alanyl-L-threonine [extracellular space] => H+ [cytosol] + phosphate [cytosol] + ADP [cytosol] + L-alanyl-L-threonine [cytosol]
   Genes: (349741.23.peg.377 or 349741.23.peg.2199) or (349741.23.peg.179 or 349741.23.peg.1994 or 349741.23.peg.2200) or (349741.23.peg.785 or 349741.23.peg.2198) or (349741.23.peg.2201 or 349741.23.peg.177)

18. L-alanine reversible transport via proton symport
   H+ [extracellular space] + L-alanine [extracellular space] <=> H+ [cytosol] + L-alanine [cytosol]

19. arbutin transport via PEP:Pyr PTS
   Phosphoenolpyruvate [cytosol] + Arbutin [extracellular space] => pyruvate [cytosol] + Arbutin 6-phosphate [cytosol]
   Genes: 349741.23.peg.2080

20. L-asparagine reversible transport via proton symport
   H+ [extracellular space] + L-asparagine [extracellular space] <=> H+ [cytosol] + L-asparagine [cytosol]

21. L-aspartate reversible transport via proton symport
   H+ [extracellular space] + L-aspartate(1-) [extracellular space] <=> H+ [cytosol] + L-aspartate(1-) [cytosol]

22. Biotin transport via ABC system
   H2O [cytosol] + ATP [cytosol] + Biotin [extracellular space] => H+ [cytosol] + phosphate [cytosol] + ADP [cytosol] + Biotin [cytosol]

23. Calcium transport via proton antiport, irreversible
   H+ [cytosol] + calcium(2+) [extracellular space] => H+ [extracellular space] + calcium(2+) [cytosol]

24. cadmium transport out via ABC system, EC 3.6.3.3, 3.6.3.46
   H2O [cytosol] + ATP [cytosol] + Cadmium [cytosol] => H+ [cytosol] + phosphate [cytosol] + ADP [cytosol] + Cadmium [extracellular space]
   Genes: 349741.23.peg.1279 or 349741.23.peg.2180 or 349741.23.peg.1296 or 349741.23.peg.1035

25. L-cysteinylglycine transport via ABC system
   H2O [cytosol] + ATP [cytosol] + L-cysteinylglycine [extracellular space] => H+ [cytosol] + phosphate [cytosol] + ADP [cytosol] + L-cysteinylglycine [cytosol]
   Genes: (349741.23.peg.377 or 349741.23.peg.2199) or (349741.23.peg.179 or 349741.23.peg.1994 or 349741.23.peg.2200) or (349741.23.peg.785 or 349741.23.peg.2198) or (349741.23.peg.2201 or 349741.23.peg.177)

26. Chitobiose transport via ABC system
   H2O [cytosol] + ATP [cytosol] + N,N-diacetylchitobiose [extracellular space] => H+ [cytosol] + phosphate [cytosol] + ADP [cytosol] + N,N-diacetylchitobiose [cytosol]

27. CO2 transporter via diffusion
   CO2 [extracellular space] <=> CO2 [cytosol]

28. cobalt transport in/out via permease (no H+)
   Co2+ [cytosol] <=> Co2+ [extracellular space]
   Genes: 349741.23.peg.1419

29. cytosine transport inout via proton symporter
   H+ [extracellular space] + cytosine [extracellular space] <=> H+ [cytosol] + cytosine [cytosol]

30. L-cysteine reversible transport via proton symport
   H+ [extracellular space] + L-cysteine [extracellular space] <=> H+ [cytosol] + L-cysteine [cytosol]

31. cytidine transport in via proton symport, reversible
   H+ [extracellular space] + Cytidine [extracellular space] <=> H+ [cytosol] + Cytidine [cytosol]

32. deoxyadenosine transport in via proton symport reversible
   H+ [extracellular space] + 2-deoxyadenosine [extracellular space] <=> H+ [cytosol] + 2-deoxyadenosine [cytosol]

33. Fatty acid (dodecanoate) transport via facilitated irreversible diffusion
   laurate [extracellular space] <=> laurate [cytosol]

34. Deoxyguanosine transport via proton symport reversible
   H+ [extracellular space] + Deoxyguanosine [extracellular space] <=> H+ [cytosol] + Deoxyguanosine [cytosol]

35. D-lactate transport via proton symport
   H+ [extracellular space] + (R)-lactate [extracellular space] <=> H+ [cytosol] + (R)-lactate [cytosol]

36. ethanol reversible transport
   ethanol [extracellular space] <=> ethanol [cytosol]

37. iron (II) transport via ABC system
   H2O [cytosol] + ATP [cytosol] + Fe2+ [extracellular space] => H+ [cytosol] + phosphate [cytosol] + ADP [cytosol] + Fe2+ [cytosol]
   Genes: 349741.23.peg.1289 or 349741.23.peg.153

38. iron (III) transport via ABC system, EC 3.6.3.30
   H2O [cytosol] + ATP [cytosol] + Fe3+ [extracellular space] => H+ [cytosol] + phosphate [cytosol] + ADP [cytosol] + Fe3+ [cytosol]

39. Ferrichrome transport via ABC module
   H2O [cytosol] + ATP [cytosol] + Ferrichrome [extracellular space] => H+ [cytosol] + phosphate [cytosol] + ADP [cytosol] + Ferrichrome [cytosol]
   Genes: 349741.23.peg.2285 and 349741.23.peg.2286 and (349741.23.peg.2287 or 349741.23.peg.2288)

40. formate transport via diffusion
   Formate [extracellular space] <=> Formate [cytosol]

41. D-fructose transport via PEP:Pyr PTS
   Phosphoenolpyruvate [cytosol] + D-Fructose [extracellular space] => pyruvate [cytosol] + D-Fructose 1-phosphate [cytosol]
   Genes: 349741.23.peg.2080 and 349741.23.peg.2428 and 349741.23.peg.2428 and 349741.23.peg.2428

42. Galactitol transport via PEP:Pyr PTS
   Phosphoenolpyruvate [cytosol] + galactitol [extracellular space] => pyruvate [cytosol] + Galactitol 1-phosphate [cytosol]
   Genes: 349741.23.peg.2080

43. D-galactose transport via ABC system, EC 3.6.3.17
   H2O [cytosol] + ATP [cytosol] + D-Galactose [extracellular space] => H+ [cytosol] + phosphate [cytosol] + ADP [cytosol] + D-Galactose [cytosol]

44. D-glucosamine transport via PEP:Pyr PTS
   Phosphoenolpyruvate [cytosol] + D-Glucosamine [extracellular space] => pyruvate [cytosol] + D-Glucosamine 6-phosphate [cytosol]
   Genes: 349741.23.peg.2080

45. D-glucose transport via PEP:Pyr PTS
   Phosphoenolpyruvate [cytosol] + D-glucose [extracellular space] => pyruvate [cytosol] + D-Glucose 6-phosphate [cytosol]
   Genes: 349741.23.peg.2080

46. L-glutamine reversible transport via proton symport
   H+ [extracellular space] + L-glutamine [extracellular space] <=> H+ [cytosol] + L-glutamine [cytosol]

47. 4-aminobutyrate/glutamate antiport
   L-glutamate(1-) [extracellular space] + 4-Aminobutanoate [cytosol] <=> L-glutamate(1-) [cytosol] + 4-Aminobutanoate [extracellular space]
   Genes: 349741.23.peg.44

48. Glycyl-L-asparagine transport via ABC system
   H2O [cytosol] + ATP [cytosol] + Glycyl-L-asparagine [extracellular space] => H+ [cytosol] + phosphate [cytosol] + ADP [cytosol] + Glycyl-L-asparagine [cytosol]
   Genes: (349741.23.peg.377 or 349741.23.peg.2199) or (349741.23.peg.179 or 349741.23.peg.1994 or 349741.23.peg.2200) or (349741.23.peg.785 or 349741.23.peg.2198) or (349741.23.peg.2201 or 349741.23.peg.177)

49. Glycyl-L-aspartate transport via ABC system
   H2O [cytosol] + ATP [cytosol] + Glycyl-L-aspartate [extracellular space] => H+ [cytosol] + phosphate [cytosol] + ADP [cytosol] + Glycyl-L-aspartate [cytosol]
   Genes: (349741.23.peg.377 or 349741.23.peg.2199) or (349741.23.peg.179 or 349741.23.peg.1994 or 349741.23.peg.2200) or (349741.23.peg.785 or 349741.23.peg.2198) or (349741.23.peg.2201 or 349741.23.peg.177)

50. Gly-Cys ABC transporter
   H2O [cytosol] + ATP [cytosol] + Gly-Cys [extracellular space] => H+ [cytosol] + phosphate [cytosol] + ADP [cytosol] + Gly-Cys [cytosol]
   Genes: (349741.23.peg.377 or 349741.23.peg.2199) or (349741.23.peg.179 or 349741.23.peg.1994 or 349741.23.peg.2200) or (349741.23.peg.785 or 349741.23.peg.2198) or (349741.23.peg.2201 or 349741.23.peg.177)

51. glycerol transport via channel
   Glycerol [cytosol] <=> Glycerol [extracellular space]

52. Glycyl-L-glutamine transport via ABC system
   H2O [cytosol] + ATP [cytosol] + Glycyl-L-glutamine [extracellular space] => H+ [cytosol] + phosphate [cytosol] + ADP [cytosol] + Glycyl-L-glutamine [cytosol]
   Genes: (349741.23.peg.377 or 349741.23.peg.2199) or (349741.23.peg.179 or 349741.23.peg.1994 or 349741.23.peg.2200) or (349741.23.peg.785 or 349741.23.peg.2198) or (349741.23.peg.2201 or 349741.23.peg.177)

53. Glycyl-L-glutamate transport via ABC system
   H2O [cytosol] + ATP [cytosol] + Glycyl-L-glutamate [extracellular space] => H+ [cytosol] + phosphate [cytosol] + ADP [cytosol] + Glycyl-L-glutamate [cytosol]
   Genes: (349741.23.peg.377 or 349741.23.peg.2199) or (349741.23.peg.179 or 349741.23.peg.1994 or 349741.23.peg.2200) or (349741.23.peg.785 or 349741.23.peg.2198) or (349741.23.peg.2201 or 349741.23.peg.177)

54. transport of Glycylleucine by the apical PEPT1 amino acid transporters across the brush border cells of the enterocytes of the intestine and renal cells
   H+ [extracellular space] + Glycylleucine [extracellular space] => H+ [cytosol] + Glycylleucine [cytosol]
   Genes: (349741.23.peg.377 or 349741.23.peg.2199) or (349741.23.peg.179 or 349741.23.peg.1994 or 349741.23.peg.2200) or (349741.23.peg.785 or 349741.23.peg.2198) or (349741.23.peg.2201 or 349741.23.peg.177)

55. Glycyl-L-methionine transport via ABC system
   H2O [cytosol] + ATP [cytosol] + Glycyl-L-methionine [extracellular space] => H+ [cytosol] + phosphate [cytosol] + ADP [cytosol] + Glycyl-L-methionine [cytosol]
   Genes: (349741.23.peg.377 or 349741.23.peg.2199) or (349741.23.peg.179 or 349741.23.peg.1994 or 349741.23.peg.2200) or (349741.23.peg.785 or 349741.23.peg.2198) or (349741.23.peg.2201 or 349741.23.peg.177)

56. Glycyl-L-phenylalanine transport via ABC system
   H2O [cytosol] + ATP [cytosol] + Glycylphenylalanine [extracellular space] => H+ [cytosol] + phosphate [cytosol] + ADP [cytosol] + Glycylphenylalanine [cytosol]
   Genes: (349741.23.peg.377 or 349741.23.peg.2199) or (349741.23.peg.179 or 349741.23.peg.1994 or 349741.23.peg.2200) or (349741.23.peg.785 or 349741.23.peg.2198) or (349741.23.peg.2201 or 349741.23.peg.177)

57. Glycyl-L-proline transport via ABC system
   H2O [cytosol] + ATP [cytosol] + Glycylproline [extracellular space] => H+ [cytosol] + phosphate [cytosol] + ADP [cytosol] + Glycylproline [cytosol]
   Genes: (349741.23.peg.377 or 349741.23.peg.2199) or (349741.23.peg.179 or 349741.23.peg.1994 or 349741.23.peg.2200) or (349741.23.peg.785 or 349741.23.peg.2198) or (349741.23.peg.2201 or 349741.23.peg.177)

58. Glycyl-L-tyrosine transport via ABC system
   H2O [cytosol] + ATP [cytosol] + Glycyl-L-tyrosine [extracellular space] => H+ [cytosol] + phosphate [cytosol] + ADP [cytosol] + Glycyl-L-tyrosine [cytosol]
   Genes: (349741.23.peg.377 or 349741.23.peg.2199) or (349741.23.peg.179 or 349741.23.peg.1994 or 349741.23.peg.2200) or (349741.23.peg.785 or 349741.23.peg.2198) or (349741.23.peg.2201 or 349741.23.peg.177)

59. glycine reversible transport via proton symport
   H+ [extracellular space] + Glycine [extracellular space] <=> H+ [cytosol] + Glycine [cytosol]

60. H2O transport via diffusion
   H2O [extracellular space] <=> H2O [cytosol]

61. h2s transport (diffusion)
   Hydrogen sulfide [extracellular space] <=> Hydrogen sulfide [cytosol]

62. hydrogen transport
   Hydrogen [cytosol] <=> Hydrogen [extracellular space]

63. fatty acid transport via diffusion
   Hexadecanoate (n-C16:0) [extracellular space] <=> Hexadecanoate (n-C16:0) [cytosol]

64. Heme transport via ABC system, EC 3.6.3.41
   H2O [cytosol] + ATP [cytosol] + Protoheme [extracellular space] => H+ [cytosol] + phosphate [cytosol] + ADP [cytosol] + Protoheme [cytosol]

65. Mercury (Hg+2) ABC transporter
   H2O [cytosol] + ATP [cytosol] + Hg2+ [cytosol] => H+ [cytosol] + phosphate [cytosol] + ADP [cytosol] + Hg2+ [extracellular space]
   Genes: 349741.23.peg.1279 or 349741.23.peg.2180 or 349741.23.peg.1296 or 349741.23.peg.1035

66. L-histidine reversible transport via proton symport
   H+ [extracellular space] + L-histidine [extracellular space] <=> H+ [cytosol] + L-histidine [cytosol]

67. Indole-3-acetate transport in via proton symport reversible
   H+ [extracellular space] + indole-3-acetate [extracellular space] <=> H+ [cytosol] + indole-3-acetate [cytosol]

68. Indole transport via proton symport, reversible
   H+ [extracellular space] + Indole [extracellular space] <=> H+ [cytosol] + Indole [cytosol]

69. Inosine transport (diffusion)
   Inosine [extracellular space] <=> Inosine [cytosol]

70. L-leucine reversible transport via proton symport
   H+ [extracellular space] + L-leucine [extracellular space] <=> H+ [cytosol] + L-leucine [cytosol]

71. L-lysine reversible transport via proton symport
   H+ [extracellular space] + L-lysinium(1+) [extracellular space] <=> H+ [cytosol] + L-lysinium(1+) [cytosol]

72. maltose transport via PEP:Pyr PTS
   Phosphoenolpyruvate [cytosol] + Maltose [extracellular space] => pyruvate [cytosol] + Maltose 6-phosphate [cytosol]
   Genes: 349741.23.peg.2080

73. D-mannose transport via PEP:Pyr PTS
   Phosphoenolpyruvate [cytosol] + D-Mannose [extracellular space] => pyruvate [cytosol] + D-Mannose 6-phosphate [cytosol]
   Genes: 349741.23.peg.2080

74. L-methionyl-L-alanine transport via ABC system
   H2O [cytosol] + ATP [cytosol] + L-methionyl-L-alanine [extracellular space] => H+ [cytosol] + phosphate [cytosol] + ADP [cytosol] + L-methionyl-L-alanine [cytosol]
   Genes: (349741.23.peg.377 or 349741.23.peg.2199) or (349741.23.peg.179 or 349741.23.peg.1994 or 349741.23.peg.2200) or (349741.23.peg.785 or 349741.23.peg.2198) or (349741.23.peg.2201 or 349741.23.peg.177)

75. L-methionine-S-oxide reductase, reversible
   Reduced thioredoxin + L-Methionine Sulfoxide <=> H2O + Oxidized thioredoxin + L-methionine  (cytosol)
   Genes: 349741.23.peg.1074

76. L-methionine reversible transport via proton symport
   H+ [extracellular space] + L-methionine [extracellular space] <=> H+ [cytosol] + L-methionine [cytosol]

77. Menaquinone secretion/ uptake (menaquinone 8)
   Menaquinone 8 [cytosol] <=> Menaquinone 8 [extracellular space]

78. mannitol transport via PEP:Pyr PTS
   Phosphoenolpyruvate [cytosol] + D-Mannitol [extracellular space] => pyruvate [cytosol] + D-Mannitol 1-phosphate [cytosol]
   Genes: 349741.23.peg.2080

79. manganese transport via ABC system, EC 3.6.3.35
   H2O [cytosol] + ATP [cytosol] + Mn2+ [extracellular space] => H+ [cytosol] + phosphate [cytosol] + ADP [cytosol] + Mn2+ [cytosol]
   Genes: 349741.23.peg.69 and 349741.23.peg.70

80. Nicotinic acid transport by proton symport reversible
   H+ [cytosol] + Nicotinate [cytosol] <=> H+ [extracellular space] + Nicotinate [extracellular space]

81. NH4tb
   Ammonium [extracellular space] <=> Ammonium [cytosol]

82. o2 transport (diffusion)
   O2 [extracellular space] <=> O2 [cytosol]

83. fatty acid transport via diffusion
   octadecanoate (n-C18:0) [extracellular space] <=> octadecanoate (n-C18:0) [cytosol]

84. fatty acid transport via diffusion
   octadecenoate (n-C18:1) [extracellular space] <=> octadecenoate (n-C18:1) [cytosol]

85. orntithine reversible transport in via proton symport
   H+ [extracellular space] + Ornithine [extracellular space] <=> H+ [cytosol] + Ornithine [cytosol]

86. Lead (Pb+2) ABC transporter
   H2O [cytosol] + ATP [cytosol] + Lead [cytosol] => H+ [cytosol] + phosphate [cytosol] + ADP [cytosol] + Lead [extracellular space]
   Genes: 349741.23.peg.1279 or 349741.23.peg.2180 or 349741.23.peg.1296 or 349741.23.peg.1035

87. L-phenylalanine reversible transport via proton symport
   H+ [extracellular space] + L-phenylalanine [extracellular space] <=> H+ [cytosol] + L-phenylalanine [cytosol]

88. phosphate transport via ABC system, EC 3.6.3.27
   H2O [cytosol] + ATP [cytosol] + phosphate [extracellular space] => H+ [cytosol] + 2 phosphate [cytosol] + ADP [cytosol]
   Genes: (349741.23.peg.1536 or 349741.23.peg.1540) and 349741.23.peg.1538 and 349741.23.peg.1537 and 349741.23.peg.1539

89. PIt6b
   H+ [extracellular space] + phosphate [extracellular space] <=> H+ [cytosol] + phosphate [cytosol]
   Genes: 349741.23.peg.1660 or 349741.23.peg.1938

90. Propionate transport via proton symport reversible
   H+ [cytosol] + propionate [cytosol] <=> H+ [extracellular space] + propionate [extracellular space]

91. Diphosphate export via proton symport
   H+ [cytosol] + Diphosphate [cytosol] => H+ [extracellular space] + Diphosphate [extracellular space]
   Genes: 349741.23.peg.1660 or 349741.23.peg.1938

92. L-proline reversible transport via proton symport
   H+ [extracellular space] + L-proline [extracellular space] <=> H+ [cytosol] + L-proline [cytosol]

93. salicin transport via PEP:Pyr PTS
   Phosphoenolpyruvate [cytosol] + Salicin [extracellular space] => pyruvate [cytosol] + Salicin 6-phosphate [cytosol]
   Genes: 349741.23.peg.2080

94. D sorbitol transport via PEPPyr PTS
   Phosphoenolpyruvate [cytosol] + D-glucitol [extracellular space] => pyruvate [cytosol] + D-Sorbitol 6-phosphate [cytosol]
   Genes: 349741.23.peg.2080

95. L-serine reversible transport via proton symport
   H+ [extracellular space] + L-serine [extracellular space] <=> H+ [cytosol] + L-serine [cytosol]

96. sulfate transport in via proton symport
   H+ [extracellular space] + sulfate [extracellular space] <=> H+ [cytosol] + sulfate [cytosol]
   Genes: 349741.23.peg.995

97. spermidine transport via ABC system, EC 3.6.3.31
   H2O [cytosol] + ATP [cytosol] + Spermidine [extracellular space] => H+ [cytosol] + phosphate [cytosol] + ADP [cytosol] + Spermidine [cytosol]

98. succinate transport via proton symport
   H+ [extracellular space] + Succinate [extracellular space] <=> H+ [cytosol] + Succinate [cytosol]

99. sucrose transport via PEP:Pyr PTS
   Phosphoenolpyruvate [cytosol] + Sucrose [extracellular space] => pyruvate [cytosol] + Sucrose 6-phosphate [cytosol]
   Genes: 349741.23.peg.2080

100. thymidine transport in via proton symport reversible
   H+ [extracellular space] + Thymidine [extracellular space] <=> H+ [cytosol] + Thymidine [cytosol]

101. thiamine transport via ABC system
   H2O [cytosol] + ATP [cytosol] + Thiamin [extracellular space] => H+ [cytosol] + phosphate [cytosol] + ADP [cytosol] + Thiamin [cytosol]

102. L-threonine reversible transport via proton symport
   H+ [extracellular space] + L-threonine [extracellular space] <=> H+ [cytosol] + L-threonine [cytosol]

103. trehalose transport via PEP:Pyr PTS, EC 2.7.1.69
   Phosphoenolpyruvate [cytosol] + Trehalose [extracellular space] => pyruvate [cytosol] + alpha,alpha-Trehalose 6-phosphate [cytosol]
   Genes: 349741.23.peg.2080

104. tetradecanoate (transport)
   tetradecanoate (n-C14:0) [extracellular space] <=> tetradecanoate (n-C14:0) [cytosol]

105. L-tyrosine reversible transport via proton symport
   H+ [extracellular space] + L-tyrosine [extracellular space] <=> H+ [cytosol] + L-tyrosine [cytosol]

106. uracil transport in via proton symport
   H+ [extracellular space] + uracil [extracellular space] => H+ [cytosol] + uracil [cytosol]

107. uridine transport in via proton symport reversible
   H+ [extracellular space] + Uridine [extracellular space] <=> H+ [cytosol] + Uridine [cytosol]

108. D-xylose reversible transport
   aldehydo-D-xylose [extracellular space] <=> aldehydo-D-xylose [cytosol]
   Genes: 349741.23.peg.483

109. zinc transport via ABC system, EC 3.6.3.5
   H2O [cytosol] + ATP [cytosol] + Zinc [extracellular space] => H+ [cytosol] + phosphate [cytosol] + ADP [cytosol] + Zinc [cytosol]
   Genes: 349741.23.peg.67

110. Major Facilitator(MFS) TCDB:2.A.1.14.6
   Chloride [extracellular space] <=> Chloride [cytosol]
   Genes: 349741.23.peg.2429 or 349741.23.peg.426

111. Copper transport via ABC system, EC 3.6.3.4
   H2O [cytosol] + ATP [cytosol] + Cu2+ [extracellular space] => H+ [cytosol] + phosphate [cytosol] + ADP [cytosol] + Cu2+ [cytosol]
   Genes: 349741.23.peg.1279 or 349741.23.peg.2180 or 349741.23.peg.1296 or 349741.23.peg.1035

112. Copper export via ATPase, EC 3.6.3, 3.6.3.4
   H2O [cytosol] + ATP [cytosol] + Cu2+ [cytosol] => H+ [cytosol] + phosphate [cytosol] + ADP [cytosol] + Cu2+ [extracellular space]
   Genes: 349741.23.peg.1279 or 349741.23.peg.2180 or 349741.23.peg.1296 or 349741.23.peg.1035

113. H+/K+ gastric/non-gastric P-ATPase and ABC ATPase, EC 3.6.3.10, 3.6.3.12
   H2O [cytosol] + ATP [cytosol] + potassium [extracellular space] => H+ [extracellular space] + phosphate [cytosol] + ADP [cytosol] + potassium [cytosol]
   Genes: (349741.23.peg.1357 or 349741.23.peg.981) or (349741.23.peg.983 or 349741.23.peg.1359) or (349741.23.peg.982 or 349741.23.peg.1358)

114. potassium transport via uniport reversible (facilitated diffusion)
   potassium [extracellular space] <=> potassium [cytosol]
   Genes: 349741.23.peg.2238 or 349741.23.peg.1555

115. potassium proton antiporter irreversible
   H+ [extracellular space] + potassium [cytosol] => H+ [cytosol] + potassium [extracellular space]
   Genes: 349741.23.peg.1335 or 349741.23.peg.952 or 349741.23.peg.953

116. magnesium transport via ABC system, EC 3.6.3.2
   H2O [cytosol] + ATP [cytosol] + magnesium [extracellular space] => H+ [cytosol] + phosphate [cytosol] + ADP [cytosol] + magnesium [cytosol]

117. magnesium transport in/out via permease (no H+)
   magnesium [cytosol] <=> magnesium [extracellular space]
   Genes: 349741.23.peg.1419